Pathway: Biosynthesis of secondary metabolites - Ralstonia wenshanensis (part 1 of 3)
KEGG pathway rwe01110
Organism: Ralstonia wenshanensis (Prokaryotes > Bacteria > Betaproteobacteria > Ralstonia)
Genes are placed on KEGG's reference pathway by orthology. The organism may not use every step.
Only part of this genome's gene assignments is listed here.
Class: Pathway map

## Valine/isoleucine biosynthesis, pyruvate => valine / 2-oxobutanoate => isoleucine (module M00019, complete in this genome)
1) Pyruvate <=> (S)-2-Acetolactate. (S)-2-Acetolactate + CO2 <=> 2 Pyruvate (R00226, EC 2.2.1.6). Catalysed by acetolactate synthase I/II/III large subunit: KOL96_07575, KOL96_14310, KOL96_17430; acetolactate synthase I/III small subunit: ilvN (KOL96_17425).
2) (S)-2-Acetolactate <=> 3-Hydroxy-3-methyl-2-oxobutanoic acid (R05071, EC 1.1.1.86). Catalysed by ketol-acid reductoisomerase: ilvC (KOL96_17420).
3) 3-Hydroxy-3-methyl-2-oxobutanoic acid <=> (R)-2,3-Dihydroxy-3-methylbutanoate. (R)-2,3-Dihydroxy-3-methylbutanoate + NADP+ <=> 3-Hydroxy-3-methyl-2-oxobutanoic acid + NADPH + H+ (R04440, EC 1.1.1.86). Catalysed by ketol-acid reductoisomerase: ilvC.
  Alternative to steps 2-3: (S)-2-Acetolactate => (R)-2,3-Dihydroxy-3-methylbutanoate. (R)-2,3-Dihydroxy-3-methylbutanoate + NADP+ <=> (S)-2-Acetolactate + NADPH + H+ (R04439, EC 1.1.1.86). Catalysed by ketol-acid reductoisomerase: ilvC.
4) (R)-2,3-Dihydroxy-3-methylbutanoate <=> 3-Methyl-2-oxobutanoic acid. (R)-2,3-Dihydroxy-3-methylbutanoate <=> 3-Methyl-2-oxobutanoic acid + H2O (R04441, EC 4.2.1.9). Catalysed by dihydroxy-acid dehydratase: ilvD (KOL96_19140), ilvD (KOL96_19245).
5) 3-Methyl-2-oxobutanoic acid <=> L-Valine. L-Valine + 2-Oxoglutarate <=> 3-Methyl-2-oxobutanoic acid + L-Glutamate (R01214, EC 2.6.1.42). Catalysed by branched-chain amino acid aminotransferase: KOL96_02440.
6) New starting compound: 2-Oxobutanoate <=> (S)-2-Aceto-2-hydroxybutanoate. Pyruvate + 2-Oxobutanoate <=> (S)-2-Aceto-2-hydroxybutanoate + CO2 (R08648, EC 2.2.1.6). Catalysed by acetolactate synthase I/II/III large subunit: KOL96_07575, KOL96_14310, KOL96_17430; acetolactate synthase I/III small subunit: ilvN.
7) (S)-2-Aceto-2-hydroxybutanoate <=> (R)-3-Hydroxy-3-methyl-2-oxopentanoate (R05069, EC 1.1.1.86). Catalysed by ketol-acid reductoisomerase: ilvC.
8) (R)-3-Hydroxy-3-methyl-2-oxopentanoate <=> (R)-2,3-Dihydroxy-3-methylpentanoate. (R)-2,3-Dihydroxy-3-methylpentanoate + NADP+ <=> (R)-3-Hydroxy-3-methyl-2-oxopentanoate + NADPH + H+ (R05068, EC 1.1.1.86). Catalysed by ketol-acid reductoisomerase: ilvC.
9) (R)-2,3-Dihydroxy-3-methylpentanoate <=> (S)-3-Methyl-2-oxopentanoic acid. (R)-2,3-Dihydroxy-3-methylpentanoate <=> (S)-3-Methyl-2-oxopentanoic acid + H2O (R05070, EC 4.2.1.9). Catalysed by dihydroxy-acid dehydratase: ilvD.
10) (S)-3-Methyl-2-oxopentanoic acid <=> L-Isoleucine. L-Isoleucine + 2-Oxoglutarate <=> (S)-3-Methyl-2-oxopentanoic acid + L-Glutamate (R02199, EC 2.6.1.42). Catalysed by branched-chain amino acid aminotransferase: KOL96_02440.

## Heme biosynthesis, plants and bacteria, glutamate => heme (module M00121, complete in this genome)
1) L-Glutamate <=> L-Glutamyl-tRNA(Glu). tRNA(Glu) + L-Glutamate + ATP <=> L-Glutamyl-tRNA(Glu) + Diphosphate + AMP (R05578, EC 6.1.1.17). Catalysed by glutamyl-tRNA synthetase: KOL96_13155.
2) L-Glutamyl-tRNA(Glu) <=> (S)-4-Amino-5-oxopentanoate. L-Glutamyl-tRNA(Glu) + NADPH + H+ <=> (S)-4-Amino-5-oxopentanoate + tRNA(Glu) + NADP+ (R04109, EC 1.2.1.70). Catalysed by glutamyl-tRNA reductase: hemA (KOL96_21345).
3) (S)-4-Amino-5-oxopentanoate <=> 5-Aminolevulinate. 5-Aminolevulinate <=> (S)-4-Amino-5-oxopentanoate (R02272, EC 5.4.3.8). Catalysed by glutamate-1-semialdehyde 2,1-aminomutase: hemL (KOL96_11085).
4) 5-Aminolevulinate <=> Porphobilinogen. 2 5-Aminolevulinate <=> Porphobilinogen + 2 H2O (R00036, EC 4.2.1.24). Catalysed by porphobilinogen synthase: hemB (KOL96_21790).
5) Porphobilinogen <=> Hydroxymethylbilane. 4 Porphobilinogen + H2O <=> Hydroxymethylbilane + 4 Ammonia (R00084, EC 2.5.1.61). Catalysed by hydroxymethylbilane synthase: hemC (KOL96_18870).
6) Hydroxymethylbilane <=> Uroporphyrinogen III. Hydroxymethylbilane <=> Uroporphyrinogen III + H2O (R03165, EC 4.2.1.75). Catalysed by uroporphyrinogen III methyltransferase / synthase: hemDX (KOL96_18865).
7) Uroporphyrinogen III <=> Coproporphyrinogen III. Uroporphyrinogen III <=> Coproporphyrinogen III + 4 CO2 (R03197, EC 4.1.1.37). Catalysed by uroporphyrinogen decarboxylase: hemE (KOL96_23065).
8) Coproporphyrinogen III <=> Protoporphyrinogen IX. Coproporphyrinogen III + Oxygen <=> Protoporphyrinogen IX + 2 CO2 + 2 H2O (R03220, EC 1.3.3.3). Catalysed by coproporphyrinogen III oxidase: hemF (KOL96_18150). Alternatively: Coproporphyrinogen III + 2 S-Adenosyl-L-methionine <=> Protoporphyrinogen IX + 2 CO2 + 2 L-Methionine + 2 5'-Deoxyadenosine (R06895, EC 1.3.98.3). Catalysed by oxygen-independent coproporphyrinogen III oxidase: hemN (KOL96_22990).
9) Protoporphyrinogen IX => Protoporphyrin. Reaction R03222 or R09489 or R12605.
10) Protoporphyrin <=> Heme. Protoporphyrin + Fe2+ <=> Heme + 2 H+ (R00310, EC 4.98.1.1). Catalysed by protoporphyrin/coproporphyrin ferrochelatase: hemH (KOL96_20115).

## Histidine biosynthesis, PRPP => histidine (module M00026, complete in this genome)
1) 5-Phospho-alpha-D-ribose 1-diphosphate <=> 1-(5-Phospho-D-ribosyl)-ATP. 1-(5-Phospho-D-ribosyl)-ATP + Diphosphate <=> ATP + 5-Phospho-alpha-D-ribose 1-diphosphate (R01071, EC 2.4.2.17). Catalysed by ATP phosphoribosyltransferase: KOL96_21605.
2) 1-(5-Phospho-D-ribosyl)-ATP <=> Phosphoribosyl-AMP. 1-(5-Phospho-D-ribosyl)-ATP + H2O <=> Phosphoribosyl-AMP + Diphosphate (R04035, EC 3.6.1.31). Catalysed by phosphoribosyl-ATP pyrophosphohydrolase: KOL96_21560.
3) Phosphoribosyl-AMP <=> 5-(5-Phospho-D-ribosylaminoformimino)-1-(5-phosphoribosyl)-imidazole-4-carboxamide. Phosphoribosyl-AMP + H2O <=> 5-(5-Phospho-D-ribosylaminoformimino)-1-(5-phosphoribosyl)-imidazole-4-carboxamide (R04037, EC 3.5.4.19). Catalysed by phosphoribosyl-AMP cyclohydrolase: hisI (KOL96_21565).
4) 5-(5-Phospho-D-ribosylaminoformimino)-1-(5-phosphoribosyl)-imidazole-4-carboxamide <=> N-(5'-Phospho-D-1'-ribulosylformimino)-5-amino-1-(5''-phospho-D-ribosyl)-4-imidazolecarboxamide (R04640, EC 5.3.1.16). Catalysed by phosphoribosylformimino-5-aminoimidazole carboxamide ribotide isomerase: hisA (KOL96_21575).
5) N-(5'-Phospho-D-1'-ribulosylformimino)-5-amino-1-(5''-phospho-D-ribosyl)-4-imidazolecarboxamide <=> D-erythro-1-(Imidazol-4-yl)glycerol 3-phosphate. N-(5'-Phospho-D-1'-ribulosylformimino)-5-amino-1-(5''-phospho-D-ribosyl)-4-imidazolecarboxamide + L-Glutamine <=> D-erythro-1-(Imidazol-4-yl)glycerol 3-phosphate + 1-(5'-Phosphoribosyl)-5-amino-4-imidazolecarboxamide + L-Glutamate (R04558, EC 4.3.2.10). Catalysed by imidazole glycerol-phosphate synthase subunit HisF: hisF (KOL96_21570); imidazole glycerol-phosphate synthase subunit HisH: hisH (KOL96_21580).
6) D-erythro-1-(Imidazol-4-yl)glycerol 3-phosphate <=> 3-(Imidazol-4-yl)-2-oxopropyl phosphate. D-erythro-1-(Imidazol-4-yl)glycerol 3-phosphate <=> 3-(Imidazol-4-yl)-2-oxopropyl phosphate + H2O (R03457, EC 4.2.1.19). Catalysed by imidazoleglycerol-phosphate dehydratase: hisB (KOL96_21590).
7) 3-(Imidazol-4-yl)-2-oxopropyl phosphate <=> L-Histidinol phosphate. L-Histidinol phosphate + 2-Oxoglutarate <=> 3-(Imidazol-4-yl)-2-oxopropyl phosphate + L-Glutamate (R03243, EC 2.6.1.9). Catalysed by histidinol-phosphate aminotransferase: KOL96_11920, KOL96_21595, KOL96_22340.
8) L-Histidinol phosphate <=> L-Histidinol. Reaction R03013.
9) L-Histidinol <=> L-Histidinal. L-Histidinol + NAD+ <=> L-Histidinal + NADH + H+ (R03012, EC 1.1.1.23). Catalysed by histidinol dehydrogenase: hisD (KOL96_21600).
10) L-Histidinal <=> L-Histidine. L-Histidinal + H2O + NAD+ <=> L-Histidine + NADH + H+ (R01163, EC 1.1.1.23). Catalysed by histidinol dehydrogenase: hisD.

## Shikimate pathway, phosphoenolpyruvate + erythrose-4P => chorismate (module M00022, complete in this genome)
1) Phosphoenolpyruvate + D-Erythrose 4-phosphate <=> 2-Dehydro-3-deoxy-D-arabino-heptonate 7-phosphate. Phosphoenolpyruvate + D-Erythrose 4-phosphate + H2O <=> 2-Dehydro-3-deoxy-D-arabino-heptonate 7-phosphate + Orthophosphate (R01826, EC 2.5.1.54). Catalysed by 3-deoxy-7-phosphoheptulonate synthase: KOL96_14985, aroG (KOL96_20205).
2) 2-Dehydro-3-deoxy-D-arabino-heptonate 7-phosphate <=> 3-Dehydroquinate. 2-Dehydro-3-deoxy-D-arabino-heptonate 7-phosphate <=> 3-Dehydroquinate + Orthophosphate (R03083, EC 4.2.3.4). Catalysed by 3-dehydroquinate synthase: aroB (KOL96_21690).
3) 3-Dehydroquinate <=> 3-Dehydroshikimate. 3-Dehydroquinate <=> 3-Dehydroshikimate + H2O (R03084, EC 4.2.1.10). Catalysed by 3-dehydroquinate dehydratase II: aroQ (KOL96_20735).
4) 3-Dehydroshikimate <=> Shikimate. Shikimate + NADP+ <=> 3-Dehydroshikimate + NADPH + H+ (R02413, EC 1.1.1.25). Catalysed by shikimate dehydrogenase: aroE (KOL96_20695).
5) Shikimate <=> Shikimate 3-phosphate. ATP + Shikimate <=> ADP + Shikimate 3-phosphate (R02412, EC 2.7.1.71). Catalysed by shikimate kinase: KOL96_21695.
6) Shikimate 3-phosphate <=> 5-O-(1-Carboxyvinyl)-3-phosphoshikimate. Phosphoenolpyruvate + Shikimate 3-phosphate <=> Orthophosphate + 5-O-(1-Carboxyvinyl)-3-phosphoshikimate (R03460, EC 2.5.1.19). Catalysed by 3-phosphoshikimate 1-carboxyvinyltransferase: aroA (KOL96_11930).
7) 5-O-(1-Carboxyvinyl)-3-phosphoshikimate <=> Chorismate. 5-O-(1-Carboxyvinyl)-3-phosphoshikimate <=> Chorismate + Orthophosphate (R01714, EC 4.2.3.5). Catalysed by chorismate synthase: aroC (KOL96_16180).

## Tryptophan biosynthesis, chorismate => tryptophan (module M00023, complete in this genome)
1) Chorismate <=> Anthranilate. Chorismate + Ammonia <=> Anthranilate + Pyruvate + H2O (R00985, EC 4.1.3.27). Catalysed by anthranilate synthase component I: KOL96_21235; anthranilate synthase component II: KOL96_21240. Alternatively: Chorismate + L-Glutamine <=> Anthranilate + Pyruvate + L-Glutamate (R00986, EC 4.1.3.27). Catalysed by anthranilate synthase component I: KOL96_21235; anthranilate synthase component II: KOL96_21240.
2) Anthranilate <=> N-(5-Phospho-D-ribosyl)anthranilate. N-(5-Phospho-D-ribosyl)anthranilate + Diphosphate <=> Anthranilate + 5-Phospho-alpha-D-ribose 1-diphosphate (R01073, EC 2.4.2.18). Catalysed by anthranilate phosphoribosyltransferase: trpD (KOL96_21250).
3) N-(5-Phospho-D-ribosyl)anthranilate <=> 1-(2-Carboxyphenylamino)-1-deoxy-D-ribulose 5-phosphate (R03509, EC 5.3.1.24). Catalysed by phosphoribosylanthranilate isomerase: KOL96_16965.
4) 1-(2-Carboxyphenylamino)-1-deoxy-D-ribulose 5-phosphate <=> Indoleglycerol phosphate. 1-(2-Carboxyphenylamino)-1-deoxy-D-ribulose 5-phosphate <=> Indoleglycerol phosphate + CO2 + H2O (R03508, EC 4.1.1.48). Catalysed by indole-3-glycerol phosphate synthase: trpC (KOL96_21255).
5) Indoleglycerol phosphate <=> L-Tryptophan. L-Serine + Indoleglycerol phosphate <=> L-Tryptophan + D-Glyceraldehyde 3-phosphate + H2O (R02722, EC 4.2.1.20). Catalysed by tryptophan synthase alpha chain: trpA (KOL96_16950); tryptophan synthase beta chain: trpB (KOL96_16960).

## Glyoxylate cycle (module M00012, complete in this genome)
1) Acetyl-CoA + Oxaloacetate <=> Citrate. Citrate + CoA <=> Acetyl-CoA + H2O + Oxaloacetate (R00351, EC 2.3.3.1, 2.3.3.5). Catalysed by citrate synthase: KOL96_14735, gltA (KOL96_17005), KOL96_23425; 2-methylcitrate synthase: prpC (KOL96_04030).
2) Citrate <=> cis-Aconitate. Citrate <=> cis-Aconitate + H2O (R01325, EC 4.2.1.3). Catalysed by aconitate hydratase: acnA (KOL96_17065); aconitate hydratase 2 / 2-methylisocitrate dehydratase: acnB (KOL96_07800).
3) cis-Aconitate <=> Isocitrate. Isocitrate <=> cis-Aconitate + H2O (R01900, EC 4.2.1.3). Catalysed by aconitate hydratase: acnA; aconitate hydratase 2 / 2-methylisocitrate dehydratase: acnB.
4) Isocitrate <=> Glyoxylate. Isocitrate <=> Succinate + Glyoxylate (R00479, EC 4.1.3.1). Catalysed by isocitrate/methylisocitrate lyase: KOL96_10795, aceA (KOL96_14330).
5) Acetyl-CoA + Glyoxylate <=> (S)-Malate. (S)-Malate + CoA <=> Acetyl-CoA + H2O + Glyoxylate (R00472, EC 2.3.3.9). Catalysed by malate synthase: aceB (KOL96_14365).
6) (S)-Malate <=> Oxaloacetate. (S)-Malate + NAD+ <=> Oxaloacetate + NADH + H+ (R00342, EC 1.1.1.37). Catalysed by malate dehydrogenase: KOL96_17040.

## Threonine biosynthesis, aspartate => homoserine => threonine (module M00018, complete in this genome)
1) L-Aspartate <=> 4-Phospho-L-aspartate. ATP + L-Aspartate <=> ADP + 4-Phospho-L-aspartate (R00480, EC 2.7.2.4). Catalysed by aspartate kinase: KOL96_13110.
2) 4-Phospho-L-aspartate <=> L-Aspartate 4-semialdehyde. L-Aspartate 4-semialdehyde + Orthophosphate + NADP+ <=> 4-Phospho-L-aspartate + NADPH + H+ (R02291, EC 1.2.1.11). Catalysed by aspartate-semialdehyde dehydrogenase: asd (KOL96_16980).
3) L-Aspartate 4-semialdehyde <=> L-Homoserine. L-Homoserine + NAD+ <=> L-Aspartate 4-semialdehyde + NADH + H+ (R01773, EC 1.1.1.3). Catalysed by homoserine dehydrogenase: KOL96_14180. Alternatively: L-Homoserine + NADP+ <=> L-Aspartate 4-semialdehyde + NADPH + H+ (R01775, EC 1.1.1.3). Catalysed by homoserine dehydrogenase: KOL96_14180.
4) L-Homoserine <=> O-Phospho-L-homoserine. ATP + L-Homoserine <=> ADP + O-Phospho-L-homoserine (R01771, EC 2.7.1.39). Catalysed by homoserine kinase type II: KOL96_18420.
5) O-Phospho-L-homoserine <=> L-Threonine. O-Phospho-L-homoserine + H2O <=> L-Threonine + Orthophosphate (R01466, EC 4.2.3.1). Catalysed by threonine synthase: KOL96_14185.

## Pantothenate biosynthesis, valine/L-aspartate => pantothenate (module M00119, complete in this genome)
1) L-Valine <=> 3-Methyl-2-oxobutanoic acid. Reaction R01214 (KOL96_02440), as in step 5 of module M00019.
2) 3-Methyl-2-oxobutanoic acid <=> 2-Dehydropantoate. 5,10-Methylenetetrahydrofolate + 3-Methyl-2-oxobutanoic acid + H2O <=> Tetrahydrofolate + 2-Dehydropantoate (R01226, EC 2.1.2.11). Catalysed by 3-methyl-2-oxobutanoate hydroxymethyltransferase: panB (KOL96_20050).
3) 2-Dehydropantoate <=> (R)-Pantoate. (R)-Pantoate + NADP+ <=> 2-Dehydropantoate + NADPH + H+ (R02472, EC 1.1.1.169). Catalysed by 2-dehydropantoate 2-reductase: KOL96_05430, panE (KOL96_08275), KOL96_18185, KOL96_23385.
4) New starting compound: L-Aspartate <=> beta-Alanine. L-Aspartate <=> beta-Alanine + CO2 (R00489, EC 4.1.1.11). Catalysed by aspartate 1-decarboxylase: KOL96_20435.
5) (R)-Pantoate + beta-Alanine <=> Pantothenate. ATP + (R)-Pantoate + beta-Alanine <=> AMP + Diphosphate + Pantothenate (R02473, EC 6.3.2.1). Catalysed by pantoate--beta-alanine ligase: panC (KOL96_19035).

## Leucine biosynthesis, 2-oxoisovalerate => 2-oxoisocaproate (module M00432, complete in this genome)
1) 3-Methyl-2-oxobutanoic acid + Acetyl-CoA <=> alpha-Isopropylmalate. alpha-Isopropylmalate + CoA <=> Acetyl-CoA + 3-Methyl-2-oxobutanoic acid + H2O (R01213, EC 2.3.3.13). Catalysed by 2-isopropylmalate synthase: leuA (KOL96_05790), KOL96_17405.
2) alpha-Isopropylmalate <=> (2R,3S)-3-Isopropylmalate. alpha-Isopropylmalate <=> 2-Isopropylmaleate + H2O (R03968, EC 4.2.1.33). Catalysed by 3-isopropylmalate/(R)-2-methylmalate dehydratase large subunit: leuC (KOL96_17000); 3-isopropylmalate/(R)-2-methylmalate dehydratase small subunit: leuD (KOL96_16995). Then: (2R,3S)-3-Isopropylmalate <=> 2-Isopropylmaleate + H2O (R04001, EC 4.2.1.33). Catalysed by 3-isopropylmalate/(R)-2-methylmalate dehydratase large subunit: leuC; 3-isopropylmalate/(R)-2-methylmalate dehydratase small subunit: leuD.
3) (2R,3S)-3-Isopropylmalate => 4-Methyl-2-oxopentanoate. (2R,3S)-3-Isopropylmalate + NAD+ <=> (2S)-2-Isopropyl-3-oxosuccinate + NADH + H+ (R04426, EC 1.1.1.85). Catalysed by 3-isopropylmalate dehydrogenase: leuB (KOL96_16990). Then: 4-Methyl-2-oxopentanoate + CO2 <=> (2S)-2-Isopropyl-3-oxosuccinate (R01652). Non-enzymatic.

## dTDP-L-Rha biosynthesis, Glc-1P => dTDP-L-Rha (module M00793, complete in this genome)
1) D-Glucose 1-phosphate <=> dTDP-glucose. dTTP + D-Glucose 1-phosphate <=> Diphosphate + dTDP-glucose (R02328, EC 2.7.7.24). Catalysed by glucose-1-phosphate thymidylyltransferase: rfbA (KOL96_11230).
2) dTDP-glucose <=> dTDP-4-oxo-6-deoxy-D-glucose. dTDP-glucose <=> dTDP-4-oxo-6-deoxy-D-glucose + H2O (R06513, EC 4.2.1.46). Catalysed by dTDP-glucose 4,6-dehydratase: rfbB (KOL96_11235).
3) dTDP-4-oxo-6-deoxy-D-glucose <=> dTDP-4-dehydro-beta-L-rhamnose (R06514, EC 5.1.3.13). Catalysed by dTDP-4-dehydrorhamnose 3,5-epimerase: rfbC (KOL96_06050), rfbC (KOL96_11225).
4) dTDP-4-dehydro-beta-L-rhamnose <=> dTDP-L-rhamnose. dTDP-L-rhamnose + NADP+ <=> dTDP-4-dehydro-beta-L-rhamnose + NADPH + H+ (R02777, EC 1.1.1.133). Catalysed by dTDP-4-dehydrorhamnose reductase: rfbD (KOL96_11220).

## Phenylalanine biosynthesis, chorismate => phenylpyruvate => phenylalanine (module M00024, complete in this genome)
1) Chorismate <=> Prephenate (R01715, EC 5.4.99.5). Catalysed by chorismate mutase: KOL96_05390; chorismate mutase / prephenate dehydratase: pheA (KOL96_11915).
2) Prephenate <=> Phenylpyruvate. Prephenate <=> Phenylpyruvate + H2O + CO2 (R01373, EC 4.2.1.51, 4.2.1.91). Catalysed by cyclohexadienyl dehydratase: KOL96_19610; chorismate mutase / prephenate dehydratase: pheA.
3) Phenylpyruvate <=> L-Phenylalanine. L-Phenylalanine + 2-Oxoglutarate <=> Phenylpyruvate + L-Glutamate (R00694, EC 2.6.1.1, 2.6.1.57, 2.6.1.9). Catalysed by aspartate aminotransferase: KOL96_11320; histidinol-phosphate aminotransferase: KOL96_11920, KOL96_21595, KOL96_22340; aromatic-amino-acid transaminase: KOL96_12405.

## Riboflavin biosynthesis, plants and bacteria, GTP => riboflavin/FMN/FAD (module M00125, partly present)
1) GTP <=> 2,5-Diamino-6-(5-phospho-D-ribosylamino)pyrimidin-4(3H)-one. GTP + 4 H2O <=> Formate + 2,5-Diamino-6-(5-phospho-D-ribosylamino)pyrimidin-4(3H)-one + 2 Orthophosphate (R00425, EC 3.5.4.25). Catalysed by 3,4-dihydroxy 2-butanone 4-phosphate synthase / GTP cyclohydrolase II: ribB (KOL96_11365).
2) 2,5-Diamino-6-(5-phospho-D-ribosylamino)pyrimidin-4(3H)-one <=> 5-Amino-6-(5'-phosphoribosylamino)uracil. 2,5-Diamino-6-(5-phospho-D-ribosylamino)pyrimidin-4(3H)-one + H2O <=> 5-Amino-6-(5'-phosphoribosylamino)uracil + Ammonia (R03459, EC 3.5.4.26). Catalysed by diaminohydroxyphosphoribosylaminopyrimidine deaminase / 5-amino-6-(5-phosphoribosylamino)uracil reductase: ribD (KOL96_11375).
3) 5-Amino-6-(5'-phosphoribosylamino)uracil <=> 5-Amino-6-(5'-phospho-D-ribitylamino)uracil. 5-Amino-6-(5'-phospho-D-ribitylamino)uracil + NADP+ <=> 5-Amino-6-(5'-phosphoribosylamino)uracil + NADPH + H+ (R03458, EC 1.1.1.193). Catalysed by diaminohydroxyphosphoribosylaminopyrimidine deaminase / 5-amino-6-(5-phosphoribosylamino)uracil reductase: ribD.
4) 5-Amino-6-(5'-phospho-D-ribitylamino)uracil <=> 5-Amino-6-(1-D-ribitylamino)uracil. Reaction R07280.
5) New starting compound: D-Ribulose 5-phosphate <=> L-3,4-Dihydroxybutan-2-one 4-phosphate. D-Ribulose 5-phosphate <=> L-3,4-Dihydroxybutan-2-one 4-phosphate + Formate (R07281, EC 4.1.99.12). Catalysed by 3,4-dihydroxy 2-butanone 4-phosphate synthase: ribB (KOL96_01925); 3,4-dihydroxy 2-butanone 4-phosphate synthase / GTP cyclohydrolase II: ribB.
6) 5-Amino-6-(1-D-ribitylamino)uracil + L-3,4-Dihydroxybutan-2-one 4-phosphate <=> 6,7-Dimethyl-8-(D-ribityl)lumazine. 5-Amino-6-(1-D-ribitylamino)uracil + L-3,4-Dihydroxybutan-2-one 4-phosphate <=> 6,7-Dimethyl-8-(D-ribityl)lumazine + 2 H2O + Orthophosphate (R04457, EC 2.5.1.78). Catalysed by 6,7-dimethyl-8-ribityllumazine synthase: ribH (KOL96_11360).
7) 6,7-Dimethyl-8-(D-ribityl)lumazine <=> Riboflavin. 2 6,7-Dimethyl-8-(D-ribityl)lumazine <=> Riboflavin + 5-Amino-6-(1-D-ribitylamino)uracil (R00066, EC 2.5.1.9). Catalysed by riboflavin synthase: KOL96_11370.
8) Riboflavin <=> FMN. ATP + Riboflavin <=> ADP + FMN (R00549, EC 2.7.1.26). Catalysed by riboflavin kinase / FMN adenylyltransferase: KOL96_19400.
9) FMN <=> FAD. ATP + FMN <=> Diphosphate + FAD (R00161, EC 2.7.7.2). Catalysed by riboflavin kinase / FMN adenylyltransferase: KOL96_19400.

## Ubiquinone biosynthesis, prokaryotes, chorismate (+ polyprenyl-PP) => ubiquinol (module M00117, partly present)
1) Chorismate <=> 4-Hydroxybenzoate. 4-Hydroxybenzoate + Pyruvate <=> Chorismate (R01302, EC 4.1.3.40). Catalysed by chorismate lyase: KOL96_20710.
2) 4-Hydroxybenzoate + all-trans-Polyprenyl diphosphate <=> 4-Hydroxy-3-polyprenylbenzoate. all-trans-Polyprenyl diphosphate + 4-Hydroxybenzoate <=> 4-Hydroxy-3-polyprenylbenzoate + Diphosphate (R05000, EC 2.5.1.39). Catalysed by 4-hydroxybenzoate polyprenyltransferase: ubiA (KOL96_20330).
3) 4-Hydroxy-3-polyprenylbenzoate <=> 2-Polyprenylphenol. 2-Polyprenylphenol + CO2 <=> 4-Hydroxy-3-polyprenylbenzoate (R04985, EC 4.1.1.98). Catalysed by 4-hydroxy-3-polyprenylbenzoate decarboxylase: ubiD (KOL96_11340); flavin prenyltransferase: KOL96_03300, KOL96_21370.
4) 2-Polyprenylphenol <=> 2-Polyprenyl-6-hydroxyphenol. Reaction R08768.
5) 2-Polyprenyl-6-hydroxyphenol <=> 2-Polyprenyl-6-methoxyphenol. 2-Polyprenyl-6-hydroxyphenol + S-Adenosyl-L-methionine <=> 2-Polyprenyl-6-methoxyphenol + S-Adenosyl-L-homocysteine (R08769, EC 2.1.1.222). Catalysed by 2-polyprenyl-6-hydroxyphenyl methylase / 3-demethylubiquinone-9 3-methyltransferase: ubiG (KOL96_11885).
6) 2-Polyprenyl-6-methoxyphenol <=> 2-Methoxy-6-all-trans-polyprenyl-1,4-benzoquinol. 2-Polyprenyl-6-methoxyphenol + Oxygen <=> 2-Methoxy-6-all-trans-polyprenyl-1,4-benzoquinol + H2O (R12658, EC 1.14.13.-). Catalysed by 2-octaprenyl-6-methoxyphenol hydroxylase: KOL96_10000.
7) 2-Methoxy-6-all-trans-polyprenyl-1,4-benzoquinol <=> 5-Methoxy-2-methyl-3-(all-trans-polyprenyl)benzene-1,4-diol. S-Adenosyl-L-methionine + 2-Methoxy-6-all-trans-polyprenyl-1,4-benzoquinol <=> S-Adenosyl-L-homocysteine + 5-Methoxy-2-methyl-3-(all-trans-polyprenyl)benzene-1,4-diol (R09737, EC 2.1.1.201). Catalysed by demethylmenaquinone methyltransferase / 2-methoxy-6-polyprenyl-1,4-benzoquinol methylase: ubiE (KOL96_09740).
8) 5-Methoxy-2-methyl-3-(all-trans-polyprenyl)benzene-1,4-diol <=> 3-Demethylubiquinol. 5-Methoxy-2-methyl-3-(all-trans-polyprenyl)benzene-1,4-diol + Reduced acceptor + Oxygen <=> 3-Demethylubiquinol + Acceptor + H2O (R12067, EC 1.14.99.60). Catalysed by 3-demethoxyubiquinol 3-hydroxylase: coq7 (KOL96_21090).
9) 3-Demethylubiquinol <=> Ubiquinol. S-Adenosyl-L-methionine + 3-Demethylubiquinol <=> S-Adenosyl-L-homocysteine + Ubiquinol (R12657, EC 2.1.1.64). Catalysed by 2-polyprenyl-6-hydroxyphenyl methylase / 3-demethylubiquinone-9 3-methyltransferase: ubiG.

## C5 isoprenoid biosynthesis, non-mevalonate pathway (module M00096, partly present)
1) D-Glyceraldehyde 3-phosphate + Pyruvate <=> 1-Deoxy-D-xylulose 5-phosphate. Pyruvate + D-Glyceraldehyde 3-phosphate <=> 1-Deoxy-D-xylulose 5-phosphate + CO2 (R05636, EC 2.2.1.7). Catalysed by 1-deoxy-D-xylulose-5-phosphate synthase: dxs (KOL96_18360).
2) 1-Deoxy-D-xylulose 5-phosphate <=> 2-C-Methyl-D-erythritol 4-phosphate. 2-C-Methyl-D-erythritol 4-phosphate + NADP+ <=> 1-Deoxy-D-xylulose 5-phosphate + NADPH + H+ (R05688, EC 1.1.1.267). Catalysed by 1-deoxy-D-xylulose-5-phosphate reductoisomerase: ispC (KOL96_14605).
3) 2-C-Methyl-D-erythritol 4-phosphate <=> 4-(Cytidine 5'-diphospho)-2-C-methyl-D-erythritol. 2-C-Methyl-D-erythritol 4-phosphate + CTP <=> 4-(Cytidine 5'-diphospho)-2-C-methyl-D-erythritol + Diphosphate (R05633, EC 2.7.7.60). Catalysed by 2-C-methyl-D-erythritol 4-phosphate cytidylyltransferase: ispD (KOL96_15735).
4) 4-(Cytidine 5'-diphospho)-2-C-methyl-D-erythritol <=> 2-Phospho-4-(cytidine 5'-diphospho)-2-C-methyl-D-erythritol. 4-(Cytidine 5'-diphospho)-2-C-methyl-D-erythritol + ATP <=> 2-Phospho-4-(cytidine 5'-diphospho)-2-C-methyl-D-erythritol + ADP (R05634, EC 2.7.1.148). Catalysed by 4-diphosphocytidyl-2-C-methyl-D-erythritol kinase: ispE (KOL96_09440).
5) 2-Phospho-4-(cytidine 5'-diphospho)-2-C-methyl-D-erythritol <=> 2-C-Methyl-D-erythritol 2,4-cyclodiphosphate. 2-Phospho-4-(cytidine 5'-diphospho)-2-C-methyl-D-erythritol <=> 2-C-Methyl-D-erythritol 2,4-cyclodiphosphate + CMP (R05637, EC 4.6.1.12). Catalysed by 2-C-methyl-D-erythritol 2,4-cyclodiphosphate synthase: ispF (KOL96_15730).
6) 2-C-Methyl-D-erythritol 2,4-cyclodiphosphate <=> 1-Hydroxy-2-methyl-2-butenyl 4-diphosphate. 2-C-Methyl-D-erythritol 2,4-cyclodiphosphate + 2 Reduced ferredoxin <=> 1-Hydroxy-2-methyl-2-butenyl 4-diphosphate + H2O + 2 Oxidized ferredoxin (R08689, EC 1.17.7.1). Catalysed by (E)-4-hydroxy-3-methylbut-2-enyl-diphosphate synthase: ispG (KOL96_13355). Alternatively: 1-Hydroxy-2-methyl-2-butenyl 4-diphosphate + H2O + Oxidized flavodoxin <=> 2-C-Methyl-D-erythritol 2,4-cyclodiphosphate + Reduced flavodoxin (R10859, EC 1.17.7.3). Catalysed by (E)-4-hydroxy-3-methylbut-2-enyl-diphosphate synthase: ispG.
7) 1-Hydroxy-2-methyl-2-butenyl 4-diphosphate <=> Isopentenyl diphosphate. 1-Hydroxy-2-methyl-2-butenyl 4-diphosphate + 2 Reduced ferredoxin + 2 H+ <=> Isopentenyl diphosphate + 2 Oxidized ferredoxin + H2O (R05884, EC 1.17.7.4). Catalysed by 4-hydroxy-3-methylbut-2-en-1-yl diphosphate reductase: ispH (KOL96_19325).
8) Isopentenyl diphosphate <=> Dimethylallyl diphosphate. Reaction R01123.

## Lysine biosynthesis, DAP aminotransferase pathway, aspartate => lysine (module M00527, partly present)
1) L-Aspartate <=> 4-Phospho-L-aspartate. Reaction R00480 (KOL96_13110), as in step 1 of module M00018.
2) 4-Phospho-L-aspartate <=> L-Aspartate 4-semialdehyde. Reaction R02291 (asd), as in step 2 of module M00018.
3) L-Aspartate 4-semialdehyde <=> (2S,4S)-4-Hydroxy-2,3,4,5-tetrahydrodipicolinate. L-Aspartate 4-semialdehyde + Pyruvate <=> (2S,4S)-4-Hydroxy-2,3,4,5-tetrahydrodipicolinate + H2O (R10147, EC 4.3.3.7). Catalysed by 4-hydroxy-tetrahydrodipicolinate synthase: KOL96_07275, dapA (KOL96_11080), dapA (KOL96_12980).
